Tyrosine metabolism in Listeria monocytogenes
Subsystem of Listeria_monocytogenes_SLCC_7179 (opencobra/cobratoolbox), a genome-scale metabolic model of Listeria monocytogenes. It holds 3 reactions and 3 genes.

1. prephenate dehydrogenase (PPND), EC 1.3.1.12
   Nicotinamide adenine dinucleotide + Prephenate -> carbon dioxide + Nicotinamide adenine dinucleotide - reduced + 3-(4-hydroxyphenyl)pyruvate  (cytosol)
   Genes: 879090.7.peg.1899

2. tyrosine transaminase (TYRTA), EC 2.6.1.1, 2.6.1.5, 2.6.1.57
   2-Oxoglutarate + L-tyrosine <-> L-glutamate(1-) + 3-(4-hydroxyphenyl)pyruvate  (cytosol)
   Genes: 879090.7.peg.1900 and (879090.7.peg.2289 or 879090.7.peg.1900)

3. PrephenateNADP+ oxidoreductase(decarboxylating) (PPND2), EC 1.3.1.13
   Nicotinamide adenine dinucleotide phosphate + Prephenate -> Nicotinamide adenine dinucleotide phosphate - reduced + carbon dioxide + 3-(4-hydroxyphenyl)pyruvate  (cytosol)
   Genes: 879090.7.peg.1899